KBase model GCF_000024345.1: Fatty acid elongation
Organism: Kribbella flavida DSM 17836
18 reactions and 16 genes.
The model file names no subsystems; reactions are grouped by the subsystem or pathway that their identifiers have in BiGG, VMH, KEGG or MetaCyc, so a group may be only a fragment of its pathway.

1. (S)-3-Hydroxyhexadecanoyl-CoA:NAD+ oxidoreductase, EC 1.1.1.211, 1.1.1.35
   NAD + (S)-3-Hydroxyhexadecanoyl-CoA <=> NADH + H+ + 3-Oxopalmitoyl-CoA  (cytosol)
   Genes: KFLA_RS18265 and KFLA_RS18555 and KFLA_RS24825 and KFLA_RS20030

2. myristoyl-CoA:acetylCoA C-myristoyltransferase, EC 2.3.1.155, 2.3.1.16
   Acetyl-CoA + Myristoyl-CoA <=> CoA + 3-Oxopalmitoyl-CoA  (cytosol)
   Genes: KFLA_RS16870 and KFLA_RS10950 and KFLA_RS18550 and KFLA_RS24710 and KFLA_RS18270

3. Hexanoyl-CoA:acetyl-CoA C-acyltransferase, EC 2.3.1.16
   Acetyl-CoA + Hexanoyl-CoA <=> CoA + 3-Oxooctanoyl-CoA  (cytosol)
   Genes: KFLA_RS10950 and KFLA_RS18550 and KFLA_RS24710 and KFLA_RS16870 and KFLA_RS18270

4. (S)-Hydroxyoctanoyl-CoA:NAD+ oxidoreductase, EC 1.1.1.211, 1.1.1.35
   NAD + (S)-Hydroxyoctanoyl-CoA <=> NADH + H+ + 3-Oxooctanoyl-CoA  (cytosol)
   Genes: KFLA_RS18265 and KFLA_RS18555 and KFLA_RS24825 and KFLA_RS20030

5. (S)-Hydroxydecanoyl-CoA hydro-lyase, EC 4.2.1.17, 4.2.1.74
   (S)-Hydroxydecanoyl-CoA <=> H2O + (2E)-Decenoyl-CoA  (cytosol)
   Genes: KFLA_RS27295 and KFLA_RS18555 and KFLA_RS16385 and KFLA_RS17810 and KFLA_RS20525 and KFLA_RS24435 and KFLA_RS20540

6. (S)-3-Hydroxydodecanoyl-CoA hydro-lyase, EC 4.2.1.17, 4.2.1.74
   (S)-3-Hydroxydodecanoyl-CoA <=> H2O + (2E)-Dodecenoyl-CoA  (cytosol)
   Genes: KFLA_RS27295 and KFLA_RS18555 and KFLA_RS16385 and KFLA_RS17810 and KFLA_RS20525 and KFLA_RS24435 and KFLA_RS20540

7. (S)-3-Hydroxytetradecanoyl-CoA:NAD+ oxidoreductase, EC 1.1.1.211, 1.1.1.35
   NAD + (S)-3-Hydroxytetradecanoyl-CoA <=> NADH + H+ + 3-Oxotetradecanoyl-CoA  (cytosol)
   Genes: KFLA_RS18265 and KFLA_RS18555 and KFLA_RS24825 and KFLA_RS20030

8. Lauroyl-CoA:acetyl-CoA C-acyltransferase, EC 2.3.1.16
   Acetyl-CoA + Lauroyl-CoA <=> CoA + 3-Oxotetradecanoyl-CoA  (cytosol)
   Genes: KFLA_RS16870 and KFLA_RS10950 and KFLA_RS18550 and KFLA_RS24710 and KFLA_RS18270

9. (S)-3-Hydroxyhexadecanoyl-CoA hydro-lyase, EC 4.2.1.17, 4.2.1.74
   (S)-3-Hydroxyhexadecanoyl-CoA <=> H2O + (2E)-Hexadecenoyl-CoA  (cytosol)
   Genes: KFLA_RS27295 and KFLA_RS18555 and KFLA_RS16385 and KFLA_RS17810 and KFLA_RS20525 and KFLA_RS24435 and KFLA_RS20540

10. (S)-Hydroxydecanoyl-CoA:NAD+ oxidoreductase, EC 1.1.1.211, 1.1.1.35
   NAD + (S)-Hydroxydecanoyl-CoA <=> NADH + H+ + 3-Oxodecanoyl-CoA  (cytosol)
   Genes: KFLA_RS18265 and KFLA_RS18555 and KFLA_RS24825 and KFLA_RS20030

11. Octanoyl-CoA:acetyl-CoA C-acyltransferase, EC 2.3.1.16
   Acetyl-CoA + Octanoyl-CoA <=> CoA + 3-Oxodecanoyl-CoA  (cytosol)
   Genes: KFLA_RS16870 and KFLA_RS10950 and KFLA_RS18550 and KFLA_RS24710 and KFLA_RS18270

12. (S)-Hydroxyoctanoyl-CoA hydro-lyase, EC 4.2.1.17, 4.2.1.74
   (S)-Hydroxyoctanoyl-CoA <=> H2O + (2E)-Octenoyl-CoA  (cytosol)
   Genes: KFLA_RS27295 and KFLA_RS18555 and KFLA_RS16385 and KFLA_RS17810 and KFLA_RS20525 and KFLA_RS24435 and KFLA_RS20540

13. Decanoyl-CoA:acetyl-CoA C-acyltransferase, EC 2.3.1.16
   Acetyl-CoA + Decanoyl-CoA <=> CoA + 3-Oxododecanoyl-CoA  (cytosol)
   Genes: KFLA_RS10950 and KFLA_RS18550 and KFLA_RS24710 and KFLA_RS16870 and KFLA_RS18270

14. (S)-3-Hydroxydodecanoyl-CoA:NAD+ oxidoreductase, EC 1.1.1.211, 1.1.1.35
   NAD + (S)-3-Hydroxydodecanoyl-CoA <=> NADH + H+ + 3-Oxododecanoyl-CoA  (cytosol)
   Genes: KFLA_RS18265 and KFLA_RS18555 and KFLA_RS24825 and KFLA_RS20030

15. (S)-Hydroxyhexanoyl-CoA:NAD+ oxidoreductase, EC 1.1.1.211, 1.1.1.35
   NAD + (S)-Hydroxyhexanoyl-CoA <=> NADH + H+ + 3-Oxohexanoyl-CoA  (cytosol)
   Genes: KFLA_RS18265 and KFLA_RS18555 and KFLA_RS24825 and KFLA_RS20030

16. butanoyl-CoA:acetyl-CoA C-butanoyltransferase, EC 2.3.1.16, 2.3.1.9
   Acetyl-CoA + Butyryl-CoA <=> CoA + 3-Oxohexanoyl-CoA  (cytosol)
   Genes: (KFLA_RS10950 and KFLA_RS18550 and KFLA_RS24710 and KFLA_RS16870 and KFLA_RS18270) or (KFLA_RS10950 and KFLA_RS34045 and KFLA_RS24710 and KFLA_RS16870 and KFLA_RS18270)

17. (S)-3-Hydroxytetradecanoyl-CoA hydro-lyase, EC 4.2.1.17, 4.2.1.74
   (S)-3-Hydroxytetradecanoyl-CoA <=> H2O + (2E)-Tetradecenoyl-CoA  (cytosol)
   Genes: KFLA_RS27295 and KFLA_RS18555 and KFLA_RS16385 and KFLA_RS17810 and KFLA_RS20525 and KFLA_RS24435 and KFLA_RS20540

18. (S)-Hydroxyhexanoyl-CoA hydro-lyase, EC 4.2.1.-, 4.2.1.17, 4.2.1.74
   (S)-Hydroxyhexanoyl-CoA => H2O + (2E)-Hexenoyl-CoA  (cytosol)